Parabacteroides distasonis ATCC 8503 (maitevs/proyecto_redes): Reactions with no subsystem
Organism: Parabacteroides distasonis ATCC 8503
16 reactions and 16 genes.

- H2O + Formamidopyrimidine nucleoside triphosphate → Formate + H+ + 2,5-Diaminopyrimidine nucleoside triphosphate in the cytosol. Formamidopyrimidine Nucleoside Triphosphate 7, 8-8, 9-Dihydrolase (EC 3.5.4.16), encoded by 435591.18.peg.2733.
- Acrylamide + H2O → Acrylate + Ammonium in the cytosol. Amidase (EC 3.5.1.4), encoded by 435591.18.peg.1203.
- CO2 + Reduced-Ferredoxin + Succinyl-CoA ⇌ 2-Oxoglutarate + CoA + Oxidized-Ferredoxin + H+ in the cytosol. 2-oxoglutarate synthase (rev), encoded by 435591.13.1375_14.peg or 435591.13.1377_15.peg or 435591.13.1378_17.peg or 435591.13.2774_15.peg or 435591.13.2775_14.peg.
- Isocitrate + NADP+ ⇌ H+ + Oxalosuccinate + NADPH in the cytosol. Isocitrate:NADP+ Oxidoreductase (Decarboxylating) Ec:1.1.1.42, encoded by 435591.18.peg.1108.
- H+ + Oxalosuccinate → 2-Oxoglutarate + CO2 in the cytosol. Oxalosuccinate:NADP+ Oxidoreductase (Decarboxylating) Ec:1.1.1.42, encoded by 435591.18.peg.1108.
- ATP-energy + D-glycerate → 3-Phospho-D-glycerate + ADP + H+ in the cytosol. ATP:(R)-Glycerate 3-Phosphotransferase Ec:2.7.1.31, encoded by 435591.18.peg.3166.
- 2-Carboxy-2,5-dihydro-5-oxofuran-2-acetate + H+ → 5-Oxo-4,5-dihydrofuran-2-acetate + CO2 in the cytosol. 4-carboxymuconolactone decarboxylase (EC 4.1.1.44), encoded by 435591.18.peg.715.
- D-Fructose 6-phosphate + Diphosphate → D-Fructose 1,6-bisphosphate + H+ + phosphate in the cytosol. Pyrophosphate--fructose 6-phosphate 1-phosphotransferase, beta subunit (EC 2.7.1.90), encoded by 435591.13.1503_26.peg.
- NADP+ + Protein dithiol ⇌ H+ + NADPH + Protein disulfide in the cytosol. NADPH protein-disulfide oxidoreductase, encoded by 435591.18.peg.3868.
- D-erythro-3-Methylmalate + NAD+ → 2-Oxobutanoate + CO2 + NADH in the cytosol. (2R,3S)-3-methylmalate:NAD+ oxidoreductase, encoded by 435591.13.2042.peg.
- 0.0030965 10-Formyltetrahydrofolate + 0.0030965 2-Demethylmenaquinone 8 + 0.0030965 5-Methyltetrahydrofolate + 0.0030965 Acyl carrier protein + 0.025011 Peptidoglycan polymer (n subunits) + 0.0030965 Adenosylcobalamin + 0.42793 L-alanine + 0.0030965 S-Adenosyl-L-methionine + 0.2467 L-arginine + 0.20083 L-asparagine + 0.20083 L-aspartate + 40.1102 ATP-energy + 0.0030965 Calcium(2+) + 0.0030965 Chloride + 0.010648 Cardiolipin (tetraoctadecanoyl, n-C18:0) + 0.010648 Cardiolipin (14-methyl-hexadecanoyl, anteiso-C17) + 0.010648 Cardiolipin (15-methyl-hexadecanoyl, iso-C17) + 0.0030965 CoA + 0.0030965 Co2+ + 0.025011 Core oligosaccharide lipid A + 0.084104 CTP + 0.0030965 Cu2+ + 0.076146 L-cysteine + 0.016021 DATP + 0.016021 DCTP + 0.016021 DGTP + DNA replication + 0.02504 DTDP-L-rhamnose + 0.016021 DTTP + 0.0030965 FAD + 0.0030965 Fe2+ + 0.0030965 Fe3+ + 0.21909 L-glutamine + 0.21909 L-glutamate + 0.50987 Glycine + 0.0030965 Reduced glutathione + 0.13541 GTP + 35.5403 H2O + 0.079264 L-histidine + 0.2418 L-isoleucine + 0.0030965 Potassium + 0.02504 KDO(2)-lipid IV(A) with laurate + 0.37539 L-leucine + 0.28544 L-lysine + 0.1278 L-methionine + 0.0030965 Magnesium (Mg2+) + 0.0030965 Mn2+ + 0.0030965 Menaquinone 8 + 0.0030965 NAD+ + 0.0030965 NADP+ + 0.010648 pe180 + 0.010648 peai17 + 0.010648 pei17 + 0.010648 pg180 + 0.010648 Phosphatidylglycerol (14-methyl-hexadecanoyl, anteiso-C17) + 0.010648 Phosphatidylglycerol (15-methyl-hexadecanoyl, iso-C17) + 0.15452 L-phenylalanine + 0.0030965 Protoheme + 0.18435 L-proline + Protein biosynthesis + 0.0030965 Putrescine + 0.0030965 Pyridoxal 5-phosphate + 0.0030965 Ubiquinone-8 + 0.0030965 Riboflavin + RNA transcription + 0.17946 L-serine + 0.0030965 Siroheme + 0.0030965 Sulfate + 0.0030965 Spermidine + 0.0030965 5,6,7,8-Tetrahydrofolate + 0.0030965 Thiamine diphosphate + 0.21107 L-threonine + 0.047202 L-tryptophan + 0.12068 L-tyrosine + 0.025011 Undecaprenyl diphosphate + 0.090832 UTP + 0.35223 L-valine + 0.0030965 Zinc → 0.025011 Peptidoglycan polymer (n-1 subunits) + 40 ADP + 0.0030965 Apoprotein [Acyl Carrier Protein] + Produced biomass + 0.0030965 Cobinamide + 0.0030965 5,6-Dimethylbenzimidazole + 40 H+ + 39.9969 phosphate + 0.4846 Diphosphate in the cytosol. Biomass0, no gene assigned.
- R-6-Hydroxywarfarin Glucuronate + H2O → R-6-Hydroxywarfarin + D-glucuronate + 2 H+ in the periplasm. R-6-Hydroxywarfarin Glucuronate beta-glucuronidase  extracellular, periplasmatic, no gene assigned.
- R-7-Hydroxy Warfarin Glucuronate + H2O → R-7-Hydroxywarfarin + D-glucuronate + 2 H+ in the periplasm. R-7-Hydroxy Warfarin Glucuronate beta-glucuronidase  extracellular, periplasmatic, no gene assigned.
- R-8-Hydroxywarfarin Glucuronate + H2O → R-8-Hydroxywarfarin + D-glucuronate + 2 H+ in the periplasm. R-8-Hydroxywarfarin Glucuronate beta-glucuronidase  extracellular, periplasmatic, no gene assigned.
- O-Acetyl-L-homoserine + Reduced thioredoxin + Thiosulfate(2-) ⇌ Acetate + H+ + L-homocysteine + Sulfite + Oxidized thioredoxin in the cytosol. O-Acetyl-L-homoserine acetate-lyase, encoded by 435591.18.peg.2588 or 435591.18.peg.3842.
- H2O + Peptide-L-methionine + Oxidized thioredoxin ⇌ Peptide-L-methionine (R)-S-oxide + Reduced thioredoxin in the cytosol. Peptide-methionine thioredoxin-disulfide S-oxidoreductase, encoded by 435591.18.peg.2069.

Genes: 435591.18.peg.2733, 435591.18.peg.2588, 435591.18.peg.3842, 435591.18.peg.1203, 435591.13.1375_14.peg, 435591.13.1377_15.peg, 435591.13.1378_17.peg, 435591.13.2774_15.peg, 435591.13.2775_14.peg, 435591.18.peg.1108, 435591.18.peg.3166, 435591.18.peg.715, 435591.13.1503_26.peg, 435591.18.peg.2069, 435591.18.peg.3868, 435591.13.2042.peg